Tryptophan metabolism in Pseudomonas stutzeri DSM 4166
Subsystem of AGORA2 Pseudomonas stutzeri DSM 4166, a genome-scale metabolic model of Pseudomonas stutzeri DSM 4166, version 2.01. It holds 12 reactions and 16 genes.
Reactions are grouped by the subsystem they have in other AGORA2 strains.

reaction | equation | compartment | EC | gene rule | PMID
5HLTDL: 5-Hydroxy-L-Tryptophan Decarboxy-Lyase | 5-hydroxy-L-tryptophan + proton → Carbon dioxide + Serotonin | cytoplasm | 4.1.1.28 | g.3863.peg.2072 | -
5HXKYNDCL: 5-Hydroxykynurenamine Decarboxy-Lyase | 5-hydroxykynurenine + proton → 5-Hydroxykynurenamine + Carbon dioxide | cytoplasm | 4.1.1.28 | g.3863.peg.2072 | -
ACACT1r: Acetyl Coenzyme A C-Acetyltransferase | 2 Acetyl-CoA ⇌ Acetoacetyl-CoA + Coenzyme A | cytoplasm | 2.3.1.9 | g.3863.peg.1899 or g.3863.peg.47 or g.3863.peg.1532 or g.3863.peg.2731 or g.3863.peg.1532 or g.3863.peg.1899 or g.3863.peg.47 | -
ANS: anthranilate synthase | chorismate + L-glutamine → anthranilate + L-glutamate + proton + Pyruvate | cytoplasm | 4.1.3.27 | 996285.3.692_1.peg or 996285.3.693_2.peg | -
ANPRT: anthranilate phosphoribosyltransferase | anthranilate + 5-Phospho-alpha-D-ribose 1-diphosphate → Diphosphate + N-(5-Phospho-D-ribosyl)anthranilate | cytoplasm | 2.4.2.18 | 996285.3.694_5.peg | -
PRAI: phosphoribosylanthranilate isomerase | N-(5-Phospho-D-ribosyl)anthranilate ⇌ 1-(2-Carboxyphenylamino)-1-deoxy-D-ribulose 5-phosphate | cytoplasm | 5.3.1.24 | 996285.3.1805_6.peg | -
IGPS: indole-3-glycerol-phosphate synthase | 1-(2-Carboxyphenylamino)-1-deoxy-D-ribulose 5-phosphate + proton → C-(3-Indolyl)-glycerol 3-phosphate + Carbon dioxide + Water | cytoplasm | 4.1.1.48 | 996285.3.695_9.peg | -
TRPS1: tryptophan synthase (indoleglycerol phosphate) | C-(3-Indolyl)-glycerol 3-phosphate + L-serine → Glyceraldehyde 3-phosphate + Water + L-tryptophan | cytoplasm | 4.2.1.20 | 996285.3.3061_11.peg or 996285.3.3062_10.peg | -
LTDCL: L-Tryptophan Decarboxy-Lyase | proton + L-tryptophan → Carbon dioxide + Tryptamine | cytoplasm | 4.1.1.28 | g.3863.peg.2072 | -
TRPS3: tryptophan synthase (indoleglycerol phosphate) | C-(3-Indolyl)-glycerol 3-phosphate → Glyceraldehyde 3-phosphate + Indole | cytoplasm | 4.1.2.8, 4.2.1.20 | 996285.3.peg.3061 or 996285.3.peg.3062 | -
TRPS2: tryptophan synthase (indole) | Indole + L-serine → Water + L-tryptophan | cytoplasm | 4.2.1.122, 4.2.1.20 | 996285.3.peg.3061 or 996285.3.peg.3062 | -
ANS2: anthranilate synthase 2 | chorismate + Ammonium → anthranilate + Water + proton + Pyruvate | cytoplasm | 4.1.3.27 | 996285.3.peg.692 or 996285.3.peg.693 | -